A KEGG organism pathway
Organism: Escherichia coli O111:H- 11128 (EHEC) (Prokaryotes > Bacteria > Enterobacteria > Escherichia)
Derived from the reference map by orthology, which does not show that the pathway is active here.

Genes:
- holE (ECO111_2350): DNA polymerase III, theta subunit [K02345; EC 2.7.7.7]
- dnaQ (ECO111_0212): DNA polymerase III, epsilon subunit DnaQ [K02342; EC 2.7.7.7]
- dnaE (ECO111_0185): DNA polymerase III, alpha subunit DnaE [K02337; EC 2.7.7.7]
- dnaX (ECO111_0505): DNA polymerase III/DNA elongation factor III, tau and gamma subunits [K02343; EC 2.7.7.7]
- holB (ECO111_1376): DNA polymerase III, delta prime subunit [K02341; EC 2.7.7.7]
- holA (ECO111_0670): DNA polymerase III, delta subunit HolA [K02340; EC 2.7.7.7]
- holD (ECO111_5231): DNA polymerase III, psi subunit [K02344; EC 2.7.7.7]
- holC (ECO111_5143): DNA polymerase III, chi subunit [K02339; EC 2.7.7.7]
- dnaN (ECO111_4528): DNA polymerase III, beta subunit [K02338; EC 2.7.7.7]
- ECO111_2436: putative replicative DNA helicase [K02314; EC 5.6.2.3]
- ECO111_2708: putative replication protein [K02314; EC 5.6.2.3]
- ECO111_p2-071: replicative DNA helicases [K02314; EC 5.6.2.3]
- dnaB (ECO111_4926): replicative DNA helicase DnaB [K02314; EC 5.6.2.3]
- dnaG (ECO111_3889): DNA primase DnaG [K02316; EC 2.7.7.101]
- ECO111_p3-45: putative single-strand DNA-binding protein Ssb [K03111]
- ssb (ECO111_4934): single-stranded DNA-binding protein [K03111]
- ECO111_p2-017: single-stranded DNA binding protein [K03111]
- ECO111_1127: hypothetical protein [K03111]
- ECO111_2721: hypothetical protein [K03111]
- rnhA (ECO111_0211): ribonuclease HI [K03469; EC 3.1.26.4]
- rnhB (ECO111_0184): ribonuclease HII [K03470; EC 3.1.26.4]
- polA (ECO111_4684): DNA polymerase I [K02335; EC 2.7.7.7]
- ligB (ECO111_4469): DNA ligase LigB, NAD(+)-dependent [K01972; EC 6.5.1.2]
- ligA (ECO111_3141): DNA ligase LigA, NAD(+)-dependent [K01972; EC 6.5.1.2]

This pathway is DNA replication - Escherichia coli O111:H- 11128 (EHEC).
KEGG pathway eoi03030
Class: Genetic Information Processing > Replication and repair
